A KEGG organism pathway
Organism: Enterobacter ludwigii EN-119 (Prokaryotes > Bacteria > Enterobacteria > Enterobacter) (part 1 of 2)
The steps and any description are KEGG's general ones. This genome's genes are matched to them by orthology.

Reaction sequence 1
1) beta-D-Glucose 6-phosphate <=> D-Glucono-1,5-lactone 6-phosphate. beta-D-Glucose 6-phosphate + NADP+ <=> D-Glucono-1,5-lactone 6-phosphate + NADPH + H+ (R02736, EC 1.1.1.363, 1.1.1.49). Catalysed by glucose-6-phosphate 1-dehydrogenase: BH714_09640. Alternatively: beta-D-Glucose 6-phosphate + NAD+ <=> D-Glucono-1,5-lactone 6-phosphate + NADH + H+ (R10907, EC 1.1.1.363). Catalysed by glucose-6-phosphate 1-dehydrogenase: BH714_09640.
2) D-Glucono-1,5-lactone 6-phosphate <=> 6-Phospho-D-gluconate. D-Glucono-1,5-lactone 6-phosphate + H2O <=> 6-Phospho-D-gluconate (R02035, EC 3.1.1.31). Catalysed by 6-phosphogluconolactonase: BH714_02695, BH714_16910.
3) 6-Phospho-D-gluconate <=> D-Ribulose 5-phosphate. 6-Phospho-D-gluconate + NADP+ <=> D-Ribulose 5-phosphate + CO2 + NADPH + H+ (R01528, EC 1.1.1.44). Catalysed by 6-phosphogluconate dehydrogenase: BH714_10840. Alternatively: 6-Phospho-D-gluconate + NAD+ <=> D-Ribulose 5-phosphate + CO2 + NADH + H+ (R10221, EC 1.1.1.343). Catalysed by 6-phosphogluconate dehydrogenase: BH714_10840.
4) D-Ribulose 5-phosphate <=> D-Xylulose 5-phosphate (R01529, EC 5.1.3.1). Catalysed by ribulose-phosphate 3-epimerase: BH714_13670.
5) From the product of step 3: D-Ribulose 5-phosphate <=> D-Ribose 5-phosphate. D-Ribose 5-phosphate <=> D-Ribulose 5-phosphate (R01056, EC 5.3.1.6). Catalysed by ribose 5-phosphate isomerase A: BH714_21205.
6) D-Ribose 5-phosphate + D-Xylulose 5-phosphate <=> Sedoheptulose 7-phosphate + D-Glyceraldehyde 3-phosphate. Sedoheptulose 7-phosphate + D-Glyceraldehyde 3-phosphate <=> D-Ribose 5-phosphate + D-Xylulose 5-phosphate (R01641, EC 2.2.1.1). Catalysed by transketolase: BH714_11900, BH714_11905, BH714_12495, BH714_21165, BH714_22405, BH714_22410.
7) Sedoheptulose 7-phosphate + D-Glyceraldehyde 3-phosphate <=> D-Erythrose 4-phosphate + D-Fructose 6-phosphate (R08575, EC 2.2.1.2). Catalysed by transaldolase: BH714_12490, BH714_18030.
8) D-Erythrose 4-phosphate + D-Xylulose 5-phosphate <=> D-Fructose 6-phosphate + D-Glyceraldehyde 3-phosphate. D-Fructose 6-phosphate + D-Glyceraldehyde 3-phosphate <=> D-Erythrose 4-phosphate + D-Xylulose 5-phosphate (R01067, EC 2.2.1.1). Catalysed by transketolase: BH714_11900, BH714_11905, BH714_12495, BH714_21165, BH714_22405, BH714_22410.
9) D-Fructose 6-phosphate <=> alpha-D-Glucose 6-phosphate. alpha-D-Glucose 6-phosphate <=> D-Fructose 6-phosphate (R13199, EC 5.3.1.9). Catalysed by glucose-6-phosphate isomerase: BH714_18965; glucose-6-phosphate isomerase, archaeal: BH714_18105, BH714_18110.
10) alpha-D-Glucose 6-phosphate <=> beta-D-Glucose 6-phosphate (R02739, EC 5.1.3.15, 5.3.1.9). Catalysed by glucose-6-phosphate 1-epimerase: BH714_05130; glucose-6-phosphate isomerase: BH714_18965; glucose-6-phosphate isomerase, archaeal: BH714_18105, BH714_18110.

Reaction sequence 2
1) 3,4-Dihydroxyphenylacetate <=> 2-Hydroxy-5-carboxymethylmuconate semialdehyde. 3,4-Dihydroxyphenylacetate + Oxygen <=> 2-Hydroxy-5-carboxymethylmuconate semialdehyde (R03303, EC 1.13.11.15). Catalysed by 3,4-dihydroxyphenylacetate 2,3-dioxygenase: BH714_17655.
2) 2-Hydroxy-5-carboxymethylmuconate semialdehyde <=> 5-Carboxymethyl-2-hydroxymuconate. 2-Hydroxy-5-carboxymethylmuconate semialdehyde + NAD+ + H2O <=> 5-Carboxymethyl-2-hydroxymuconate + NADH + H+ (R04418, EC 1.2.1.60). Catalysed by 5-carboxymethyl-2-hydroxymuconic-semialdehyde dehydrogenase: BH714_17660.
3) 5-Carboxymethyl-2-hydroxymuconate <=> 5-Carboxy-2-oxohept-3-enedioate (R04379, EC 5.3.3.10). Catalysed by 5-carboxymethyl-2-hydroxymuconate isomerase: BH714_17650.
4) 5-Carboxy-2-oxohept-3-enedioate <=> 2-Hydroxyhepta-2,4-dienedioate. 5-Carboxy-2-oxohept-3-enedioate <=> 2-Hydroxyhepta-2,4-dienedioate + CO2 (R04380, EC 4.1.1.68). Catalysed by 5-oxopent-3-ene-1,2,5-tricarboxylate decarboxylase / 2-hydroxyhepta-2,4-diene-1,7-dioate isomerase: BH714_17665.
5) 2-Hydroxyhepta-2,4-dienedioate <=> 2-Oxohept-3-enedioate. 2-Oxohept-3-enedioate <=> 2-Hydroxyhepta-2,4-dienedioate (R04134, EC 5.3.3.-). Catalysed by 5-oxopent-3-ene-1,2,5-tricarboxylate decarboxylase / 2-hydroxyhepta-2,4-diene-1,7-dioate isomerase: BH714_17665.

Reaction sequence 3
1) Ascorbate <=> L-Ascorbate 6-phosphate. Protein N(pi)-phospho-L-histidine + Ascorbate <=> Protein histidine + L-Ascorbate 6-phosphate (R07671, EC 2.7.1.194). Catalysed by ascorbate PTS system EIIA or EIIAB component: BH714_11920, BH714_16635; ascorbate PTS system EIIB component: BH714_11915, BH714_16630; ascorbate PTS system EIIC component: BH714_11910, BH714_16625.
2) L-Ascorbate 6-phosphate <=> 3-Dehydro-L-gulonate 6-phosphate. L-Ascorbate 6-phosphate + H2O <=> 3-Dehydro-L-gulonate 6-phosphate (R07677, EC 3.1.1.-). Catalysed by L-ascorbate 6-phosphate lactonase: BH714_16620.
3) 3-Dehydro-L-gulonate 6-phosphate <=> L-Xylulose 5-phosphate. 3-Dehydro-L-gulonate 6-phosphate + H+ <=> L-Xylulose 5-phosphate + CO2 (R07125, EC 4.1.1.85). Catalysed by 3-dehydro-L-gulonate-6-phosphate decarboxylase: sgbH (BH714_15930), ulaD (BH714_16640).
4) L-Xylulose 5-phosphate <=> L-Ribulose 5-phosphate. L-Ribulose 5-phosphate <=> L-Xylulose 5-phosphate (R03244, EC 5.1.3.22). Catalysed by L-ribulose-5-phosphate 3-epimerase: BH714_15925, BH714_16645.
5) L-Ribulose 5-phosphate <=> D-Xylulose 5-phosphate (R05850, EC 5.1.3.4). Catalysed by L-ribulose-5-phosphate 4-epimerase: BH714_15920, BH714_16650, BH714_18230.

Reaction sequence 4
1) beta-D-Glucose 6-phosphate <=> D-Glucono-1,5-lactone 6-phosphate. Reaction R02736 (BH714_09640), as in step 1 of reaction sequence 1.
2) D-Glucono-1,5-lactone 6-phosphate <=> 6-Phospho-D-gluconate. Reaction R02035 (BH714_02695, BH714_16910), as in step 2 of reaction sequence 1.
3) 6-Phospho-D-gluconate <=> 2-Dehydro-3-deoxy-6-phospho-D-gluconate. 6-Phospho-D-gluconate <=> 2-Dehydro-3-deoxy-6-phospho-D-gluconate + H2O (R02036, EC 4.2.1.12). Catalysed by phosphogluconate dehydratase: BH714_09635.
4) 2-Dehydro-3-deoxy-6-phospho-D-gluconate <=> D-Glyceraldehyde 3-phosphate + Pyruvate (R05605, EC 4.1.2.14). Catalysed by 2-dehydro-3-deoxyphosphogluconate aldolase / (4S)-4-hydroxy-2-oxoglutarate aldolase: BH714_09630.

Reaction sequence 5
1) Sulfate <=> Adenylyl sulfate. ATP + Sulfate <=> Diphosphate + Adenylyl sulfate (R00529, EC 2.7.7.4). Catalysed by sulfate adenylyltransferase subunit 1: BH714_21900; sulfate adenylyltransferase subunit 2: BH714_21895.
2) Adenylyl sulfate <=> 3'-Phosphoadenylyl sulfate. ATP + Adenylyl sulfate <=> ADP + 3'-Phosphoadenylyl sulfate (R00509, EC 2.7.1.25). Catalysed by adenylylsulfate kinase: BH714_21905.
3) 3'-Phosphoadenylyl sulfate <=> Sulfite. Thioredoxin + 3'-Phosphoadenylyl sulfate <=> Thioredoxin disulfide + Sulfite + Adenosine 3',5'-bisphosphate (R02021, EC 1.8.4.8). Catalysed by phosphoadenosine phosphosulfate reductase: BH714_21880.
4) Sulfite <=> Hydrogen sulfide. Hydrogen sulfide + 3 NADP+ + 3 H2O <=> Sulfite + 3 NADPH + 3 H+ (R00858, EC 1.8.1.2). Catalysed by sulfite reductase (NADPH) flavoprotein alpha-component: BH714_21870; sulfite reductase (NADPH) hemoprotein beta-component: BH714_21875.

Reaction sequence 6
1) Nitrate <=> Nitrite. Nitrite + Acceptor + H2O <=> Nitrate + Reduced acceptor (R00798, EC 1.7.99.-). Catalysed by nitrate reductase / nitrite oxidoreductase, alpha subunit: BH714_07780, BH714_08905; nitrate reductase / nitrite oxidoreductase, beta subunit: BH714_07785, BH714_08900; assimilatory nitrate reductase catalytic subunit: BH714_08930; nitrate reductase gamma subunit: BH714_07795, BH714_08890.
2) Nitrite <=> Ammonia. Ammonia + 3 NAD+ + 2 H2O <=> Nitrite + 3 NADH + 3 H+ (R00787, EC 1.7.1.15, 1.7.1.4). Catalysed by nitrite reductase [NAD(P)H]: BH714_08935; nitrite reductase (NADH) large subunit: BH714_13640; nitrite reductase (NADH) small subunit: nirD (BH714_13645). Alternatively: Ammonia + 3 NADP+ + 2 H2O <=> Nitrite + 3 NADPH + 3 H+ (R00789, EC 1.7.1.4). Catalysed by nitrite reductase [NAD(P)H]: BH714_08935.

Reaction sequence 7
1) Acetyl-CoA <=> Acetyl phosphate. Acetyl-CoA + Orthophosphate <=> CoA + Acetyl phosphate (R00230, EC 2.3.1.8). Catalysed by phosphate acetyltransferase: BH714_11895.
2) Acetyl phosphate <=> Acetate. ATP + Acetate <=> ADP + Acetyl phosphate (R00315, EC 2.7.2.1). Catalysed by acetate kinase: BH714_11890.

Reaction sequence 8
1) Phosphoenolpyruvate + CO2 <=> Oxaloacetate. Orthophosphate + Oxaloacetate <=> H2O + Phosphoenolpyruvate + CO2 (R00345, EC 4.1.1.31). Catalysed by phosphoenolpyruvate carboxylase: BH714_14545.
2) Oxaloacetate <=> (S)-Malate. (S)-Malate + NAD+ <=> Oxaloacetate + NADH + H+ (R00342, EC 1.1.1.37). Catalysed by malate dehydrogenase: BH714_19615.

Reaction sequence 9 (genes listed for only part of it)
1) Acetyl-CoA <=> Pyruvate. 2 Reduced ferredoxin + Acetyl-CoA + CO2 + 2 H+ <=> 2 Oxidized ferredoxin + Pyruvate + CoA (R01196, EC 1.2.7.1). Catalysed by pyruvate-ferredoxin/flavodoxin oxidoreductase: BH714_08015. Alternatively: Pyruvate + CoA + Oxidized flavodoxin <=> Acetyl-CoA + CO2 + Reduced flavodoxin (R10866, EC 1.2.8.1). Catalysed by pyruvate-ferredoxin/flavodoxin oxidoreductase: BH714_08015.
2) Pyruvate <=> Phosphoenolpyruvate. ATP + Pyruvate + H2O <=> AMP + Phosphoenolpyruvate + Orthophosphate (R00199, EC 2.7.9.2). Catalysed by pyruvate, water dikinase: BH714_05515.
3) Phosphoenolpyruvate <=> Oxaloacetate. Reaction R00345 (BH714_14545), as in step 1 of reaction sequence 8.
4) Oxaloacetate <=> (S)-Malate. Reaction R00342 (BH714_19615), as in step 2 of reaction sequence 8.
5) (S)-Malate <=> Fumarate. (S)-Malate <=> Fumarate + H2O (R01082, EC 4.2.1.2). Catalysed by fumarate hydratase D: BH714_05700; fumarate hydratase, class I: BH714_06020, BH714_10330; fumarate hydratase, class II: BH714_06025.
6) Fumarate <=> Succinate. Quinone + Succinate <=> Hydroquinone + Fumarate (R02164, EC 1.3.5.1). Catalysed by succinate dehydrogenase flavoprotein subunit: BH714_02480; succinate dehydrogenase iron-sulfur subunit: BH714_02485; succinate dehydrogenase cytochrome b subunit: sdhC (BH714_02470); succinate dehydrogenase membrane anchor subunit: BH714_02475; succinate dehydrogenase iron-sulfur subunit: BH714_16455; succinate dehydrogenase subunit C: BH714_16450; succinate dehydrogenase subunit D: BH714_16445. Alternatively: Succinate + NAD+ <=> Fumarate + NADH + H+ (R00402, EC 1.3.1.6). Catalysed by fumarate reductase (NADH): BH714_10320.
7) Succinate <=> Succinyl-CoA. ATP + Succinate + CoA <=> ADP + Orthophosphate + Succinyl-CoA (R00405, EC 6.2.1.5). Catalysed by succinyl-CoA synthetase alpha subunit: BH714_02505; succinyl-CoA synthetase beta subunit: BH714_02500.
8) Succinyl-CoA <=> 2-Oxoglutarate. Reaction R01197. No gene is listed for this step.
9) 2-Oxoglutarate <=> Isocitrate. Isocitrate + NADP+ <=> 2-Oxoglutarate + CO2 + NADPH + H+ (R00267, EC 1.1.1.42). Catalysed by isocitrate dehydrogenase: BH714_04755.
10) Isocitrate <=> cis-Aconitate. Isocitrate <=> cis-Aconitate + H2O (R01900, EC 4.2.1.3). Catalysed by aconitate hydratase 2 / 2-methylisocitrate dehydratase: BH714_18520; aconitate hydratase A / 2-methylisocitrate dehydratase: BH714_08350.
11) cis-Aconitate <=> Citrate. Citrate <=> cis-Aconitate + H2O (R01325, EC 4.2.1.3). Catalysed by aconitate hydratase 2 / 2-methylisocitrate dehydratase: BH714_18520; aconitate hydratase A / 2-methylisocitrate dehydratase: BH714_08350.
12) Citrate <=> (3S)-Citryl-CoA. Reaction R01322. No gene is listed for this step.
13) (3S)-Citryl-CoA <=> Oxaloacetate + Acetyl-CoA. Reaction R00354. No gene is listed for this step.

Reaction sequence 10 (genes listed for only part of it)
1) CO2 + D-Ribulose 1,5-bisphosphate <=> 3-Phospho-D-glycerate. Reaction R00024. No gene is listed for this step.
2) 3-Phospho-D-glycerate <=> 3-Phospho-D-glyceroyl phosphate. ATP + 3-Phospho-D-glycerate <=> ADP + 3-Phospho-D-glyceroyl phosphate (R01512, EC 2.7.2.3). Catalysed by phosphoglycerate kinase: BH714_21175.
3) 3-Phospho-D-glyceroyl phosphate <=> D-Glyceraldehyde 3-phosphate. D-Glyceraldehyde 3-phosphate + Orthophosphate + NAD+ <=> 3-Phospho-D-glyceroyl phosphate + NADH + H+ (R01061, EC 1.2.1.12). Catalysed by glyceraldehyde 3-phosphate dehydrogenase (phosphorylating): BH714_05135, BH714_06785, BH714_09280.
4) D-Glyceraldehyde 3-phosphate <=> Glycerone phosphate (R01015, EC 5.3.1.1). Catalysed by triosephosphate isomerase (TIM): BH714_14665.
5) D-Glyceraldehyde 3-phosphate + Glycerone phosphate <=> D-Fructose 1,6-bisphosphate. D-Fructose 1,6-bisphosphate <=> Glycerone phosphate + D-Glyceraldehyde 3-phosphate (R01068, EC 4.1.2.13). Catalysed by fructose-bisphosphate aldolase, class II: BH714_17135, BH714_19250, BH714_21180; fructose-bisphosphate aldolase, class I: BH714_11140.
6) D-Fructose 1,6-bisphosphate <=> D-Fructose 6-phosphate. D-Fructose 1,6-bisphosphate + H2O <=> D-Fructose 6-phosphate + Orthophosphate (R00762, EC 3.1.3.11). Catalysed by fructose-1,6-bisphosphatase II: BH714_14645; fructose-1,6-bisphosphatase I: BH714_16845.
7) D-Fructose 6-phosphate + D-Glyceraldehyde 3-phosphate <=> D-Erythrose 4-phosphate + D-Xylulose 5-phosphate. Reaction R01067 (BH714_11900, BH714_11905, BH714_12495, BH714_21165, BH714_22405, BH714_22410), as in step 8 of reaction sequence 1.
8) D-Erythrose 4-phosphate + Glycerone phosphate <=> Sedoheptulose 1,7-bisphosphate. Sedoheptulose 1,7-bisphosphate <=> Glycerone phosphate + D-Erythrose 4-phosphate (R01829, EC 4.1.2.13). Catalysed by fructose-bisphosphate aldolase, class II: BH714_17135, BH714_19250, BH714_21180; fructose-bisphosphate aldolase, class I: BH714_11140.
9) From the product of step 7: D-Erythrose 4-phosphate + D-Fructose 6-phosphate <=> Sedoheptulose 7-phosphate + D-Glyceraldehyde 3-phosphate. Reaction R08575 (BH714_12490, BH714_18030), as in step 7 of reaction sequence 1.
10) From the product of step 8: Sedoheptulose 1,7-bisphosphate <=> Sedoheptulose 7-phosphate. Reaction R01845. No gene is listed for this step.
11) Sedoheptulose 7-phosphate + D-Glyceraldehyde 3-phosphate <=> D-Ribose 5-phosphate + D-Xylulose 5-phosphate. Reaction R01641 (BH714_11900, BH714_11905, BH714_12495, BH714_21165, BH714_22405, BH714_22410), as in step 6 of reaction sequence 1.
12) D-Ribose 5-phosphate <=> D-Ribulose 5-phosphate. Reaction R01056 (BH714_21205), as in step 5 of reaction sequence 1.
13) From the product of step 11: D-Xylulose 5-phosphate <=> D-Ribulose 5-phosphate. Reaction R01529 (BH714_13670), as in step 4 of reaction sequence 1.
14) D-Ribulose 5-phosphate <=> D-Ribulose 1,5-bisphosphate. ATP + D-Ribulose 5-phosphate <=> ADP + D-Ribulose 1,5-bisphosphate (R01523, EC 2.7.1.19). Catalysed by phosphoribulokinase: BH714_13585.

Reaction sequence 11
1) Phenylacetic acid <=> Phenylacetyl-CoA. ATP + Phenylacetic acid + CoA <=> AMP + Diphosphate + Phenylacetyl-CoA (R02539, EC 6.2.1.30). Catalysed by phenylacetate-CoA ligase: BH714_06570.
2) Phenylacetyl-CoA <=> 2-(1,2-Epoxy-1,2-dihydrophenyl)acetyl-CoA. Phenylacetyl-CoA + Oxygen + NADPH + H+ <=> 2-(1,2-Epoxy-1,2-dihydrophenyl)acetyl-CoA + H2O + NADP+ (R09838, EC 1.14.13.149). Catalysed by ring-1,2-phenylacetyl-CoA epoxidase subunit PaaB: BH714_06525; ring-1,2-phenylacetyl-CoA epoxidase subunit PaaC: BH714_06530; ring-1,2-phenylacetyl-CoA epoxidase subunit PaaD: BH714_06535; ring-1,2-phenylacetyl-CoA epoxidase subunit PaaE: BH714_06540.
3) 2-(1,2-Epoxy-1,2-dihydrophenyl)acetyl-CoA <=> 2-Oxepin-2(3H)-ylideneacetyl-CoA (R09837, EC 5.3.3.18). Catalysed by 2-(1,2-epoxy-1,2-dihydrophenyl)acetyl-CoA isomerase: BH714_06550.
4) 2-Oxepin-2(3H)-ylideneacetyl-CoA <=> 3-Oxo-5,6-dehydrosuberyl-CoA semialdehyde. 2-Oxepin-2(3H)-ylideneacetyl-CoA + H2O <=> 3-Oxo-5,6-dehydrosuberyl-CoA semialdehyde (R09836, EC 3.3.2.12). Catalysed by oxepin-CoA hydrolase / 3-oxo-5,6-dehydrosuberyl-CoA semialdehyde dehydrogenase: BH714_06515.
5) 3-Oxo-5,6-dehydrosuberyl-CoA semialdehyde <=> 3-Oxo-5,6-dehydrosuberyl-CoA. 3-Oxo-5,6-dehydrosuberyl-CoA semialdehyde + NADP+ + H2O <=> 3-Oxo-5,6-dehydrosuberyl-CoA + NADPH + H+ (R09820, EC 1.2.1.91). Catalysed by oxepin-CoA hydrolase / 3-oxo-5,6-dehydrosuberyl-CoA semialdehyde dehydrogenase: BH714_06515.
6) 3-Oxo-5,6-dehydrosuberyl-CoA <=> 5-Carboxy-2-pentenoyl-CoA. 3-Oxo-5,6-dehydrosuberyl-CoA + CoA <=> 5-Carboxy-2-pentenoyl-CoA + Acetyl-CoA (R09839, EC 2.3.1.223). Catalysed by 3-oxo-5,6-didehydrosuberyl-CoA/3-oxoadipyl-CoA thiolase: BH714_06565; 2-(1,2-epoxy-1,2-dihydrophenyl)acetyl-CoA isomerase: BH714_06550.
7) 5-Carboxy-2-pentenoyl-CoA <=> (3S)-3-Hydroxyadipyl-CoA. 5-Carboxy-2-pentenoyl-CoA + H2O <=> (3S)-3-Hydroxyadipyl-CoA (R06942, EC 4.2.1.17). Catalysed by enoyl-CoA hydratase: BH714_06545; 3-hydroxyacyl-CoA dehydrogenase / enoyl-CoA hydratase / 3-hydroxybutyryl-CoA epimerase: BH714_12100; 3-hydroxyacyl-CoA dehydrogenase / enoyl-CoA hydratase / 3-hydroxybutyryl-CoA epimerase / enoyl-CoA isomerase: BH714_23300.
8) (3S)-3-Hydroxyadipyl-CoA <=> 3-Oxoadipyl-CoA. (3S)-3-Hydroxyadipyl-CoA + NAD+ <=> 3-Oxoadipyl-CoA + NADH + H+ (R06941, EC 1.1.1.157, 1.1.1.35). Catalysed by 3-hydroxybutyryl-CoA dehydrogenase: BH714_06555; 3-hydroxyacyl-CoA dehydrogenase / enoyl-CoA hydratase / 3-hydroxybutyryl-CoA epimerase: BH714_12100; 3-hydroxyacyl-CoA dehydrogenase / enoyl-CoA hydratase / 3-hydroxybutyryl-CoA epimerase / enoyl-CoA isomerase: BH714_23300.
9) 3-Oxoadipyl-CoA <=> Succinyl-CoA. Succinyl-CoA + Acetyl-CoA <=> CoA + 3-Oxoadipyl-CoA (R00829, EC 2.3.1.16, 2.3.1.174). Catalysed by acetyl-CoA acyltransferase: fadI (BH714_12105), fadA (BH714_23295); 3-oxo-5,6-didehydrosuberyl-CoA/3-oxoadipyl-CoA thiolase: BH714_06565.

Reaction sequence 12 (genes listed for only part of it)
1) Oxaloacetate + Propanoyl-CoA <=> 2-Methylcitrate. Reaction R00931. No gene is listed for this step.
2) 2-Methylcitrate <=> 2-Methyl-trans-aconitate. Reaction R11263. No gene is listed for this step.
3) 2-Methyl-trans-aconitate <=> (Z)-But-2-ene-1,2,3-tricarboxylate. Reaction R11264. No gene is listed for this step.
4) (Z)-But-2-ene-1,2,3-tricarboxylate <=> (2S,3R)-3-Hydroxybutane-1,2,3-tricarboxylate. (2S,3R)-3-Hydroxybutane-1,2,3-tricarboxylate <=> (Z)-But-2-ene-1,2,3-tricarboxylate + H2O (R04425, EC 4.2.1.99). Catalysed by aconitate hydratase 2 / 2-methylisocitrate dehydratase: BH714_18520; aconitate hydratase A / 2-methylisocitrate dehydratase: BH714_08350.
5) (2S,3R)-3-Hydroxybutane-1,2,3-tricarboxylate <=> Succinate. (2S,3R)-3-Hydroxybutane-1,2,3-tricarboxylate <=> Pyruvate + Succinate (R00409, EC 4.1.3.30). Catalysed by isocitrate/methylisocitrate lyase: BH714_18920.
6) Succinate <=> Fumarate. Reaction R02164 (BH714_02480, BH714_02485, sdhC, BH714_02475, BH714_16455, BH714_16450, BH714_16445), as in step 6 of reaction sequence 9.
7) Fumarate <=> (S)-Malate. Reaction R01082 (BH714_05700, BH714_06020, BH714_10330, BH714_06025), as in step 5 of reaction sequence 9.
8) (S)-Malate <=> Oxaloacetate. Reaction R00342 (BH714_19615), as in step 2 of reaction sequence 8. Alternatively: (S)-Malate + Quinone <=> Oxaloacetate + Hydroquinone (R00361, EC 1.1.5.4). Catalysed by malate dehydrogenase (quinone): BH714_11600.

Reaction sequence 13 (genes listed for only part of it)
1) D-Galacturonate <=> D-Tagaturonate (R01983, EC 5.3.1.12). Catalysed by glucuronate isomerase: BH714_20255.
2) D-Tagaturonate <=> D-Altronate. Reaction R02555. No gene is listed for this step.
3) D-Altronate <=> 2-Dehydro-3-deoxy-D-gluconate. D-Altronate <=> 2-Dehydro-3-deoxy-D-gluconate + H2O (R01540, EC 4.2.1.7). Catalysed by altronate hydrolase: BH714_20260.
4) 2-Dehydro-3-deoxy-D-gluconate <=> 2-Dehydro-3-deoxy-6-phospho-D-gluconate. ATP + 2-Dehydro-3-deoxy-D-gluconate <=> ADP + 2-Dehydro-3-deoxy-6-phospho-D-gluconate (R01541, EC 2.7.1.45). Catalysed by 2-dehydro-3-deoxygluconokinase: BH714_14380, BH714_16080.
5) 2-Dehydro-3-deoxy-6-phospho-D-gluconate <=> Pyruvate + D-Glyceraldehyde 3-phosphate. Reaction R05605 (BH714_09630), as in step 4 of reaction sequence 4.

Reaction sequence 14 (genes listed for only part of it)
1) L-Lysine <=> Cadaverine. L-Lysine <=> Cadaverine + CO2 (R00462, EC 4.1.1.18). Catalysed by lysine decarboxylase: BH714_18810.
2) Cadaverine <=> 5-Aminopentanal. Cadaverine + 2-Oxoglutarate <=> 5-Aminopentanal + L-Glutamate (R12214, EC 2.6.1.82). Catalysed by putrescine aminotransferase: BH714_20350.
3) 5-Aminopentanal <=> 5-Aminopentanoate. 5-Aminopentanal + NAD+ + H2O <=> 5-Aminopentanoate + NADH + H+ (R12215, EC 1.2.1.19). Catalysed by aminobutyraldehyde dehydrogenase: BH714_07955.
4) 5-Aminopentanoate <=> 5-Oxopentanoate. Reaction R02274. No gene is listed for this step.
5) 5-Oxopentanoate <=> Glutarate. 5-Oxopentanoate + NAD+ + H2O <=> Glutarate + NADH + H+ (R02401, EC 1.2.1.20). Catalysed by succinate-semialdehyde dehydrogenase / glutarate-semialdehyde dehydrogenase: BH714_17580, gabD (BH714_19590).
6) Glutarate + 2-Oxoglutarate <=> (S)-2-Hydroxyglutarate + Succinate. Reaction R12216. No gene is listed for this step.
7) (S)-2-Hydroxyglutarate <=> 2-Oxoglutarate. Reaction R12217. No gene is listed for this step.

Reaction sequence 15 (genes listed for only part of it)
1) L-Aspartate <=> 4-Phospho-L-aspartate. ATP + L-Aspartate <=> ADP + 4-Phospho-L-aspartate (R00480, EC 2.7.2.4). Catalysed by aspartate kinase: BH714_18960; bifunctional aspartokinase / homoserine dehydrogenase 1: BH714_18000; bifunctional aspartokinase / homoserine dehydrogenase 2: BH714_14575.
2) 4-Phospho-L-aspartate <=> L-Aspartate 4-semialdehyde. L-Aspartate 4-semialdehyde + Orthophosphate + NADP+ <=> 4-Phospho-L-aspartate + NADPH + H+ (R02291, EC 1.2.1.11). Catalysed by aspartate-semialdehyde dehydrogenase: BH714_06445, BH714_13880.
3) L-Aspartate 4-semialdehyde <=> L-2,4-Diaminobutanoate. L-Glutamate + L-Aspartate 4-semialdehyde <=> 2-Oxoglutarate + L-2,4-Diaminobutanoate (R06977, EC 2.6.1.76). Catalysed by diaminobutyrate-2-oxoglutarate transaminase: BH714_11175.
4) L-2,4-Diaminobutanoate <=> N(gamma)-Acetyldiaminobutyrate. Reaction R06978. No gene is listed for this step.
5) N(gamma)-Acetyldiaminobutyrate <=> Ectoine. Reaction R06979. No gene is listed for this step.

Further reactions
* Acetyl-CoA <=> Malonyl-CoA. ATP + Acetyl-CoA + HCO3- <=> ADP + Orthophosphate + Malonyl-CoA (R00742, EC 6.4.1.2). Catalysed by acetyl-CoA carboxylase, biotin carboxylase subunit: BH714_19495; acetyl-CoA carboxylase carboxyl transferase subunit alpha: BH714_18805; acetyl-CoA carboxylase carboxyl transferase subunit beta: BH714_12015; acetyl-CoA carboxylase biotin carboxyl carrier protein: BH714_19500.
* 3-Hydroxypropionyl-CoA <=> Propenoyl-CoA. 3-Hydroxypropionyl-CoA <=> Propenoyl-CoA + H2O (R03045, EC 4.2.1.17). Catalysed by enoyl-CoA hydratase: BH714_06545; 3-hydroxyacyl-CoA dehydrogenase / enoyl-CoA hydratase / 3-hydroxybutyryl-CoA epimerase: BH714_12100; 3-hydroxyacyl-CoA dehydrogenase / enoyl-CoA hydratase / 3-hydroxybutyryl-CoA epimerase / enoyl-CoA isomerase: BH714_23300.
* Propenoyl-CoA <=> Propanoyl-CoA. Propanoyl-CoA + NADP+ <=> Propenoyl-CoA + NADPH + H+ (R00919, EC 1.3.1.-). Catalysed by acrylyl-CoA reductase (NADPH): BH714_19520.
* Crotonoyl-CoA <=> (S)-3-Hydroxybutanoyl-CoA. (S)-3-Hydroxybutanoyl-CoA <=> Crotonoyl-CoA + H2O (R03026, EC 4.2.1.17). Catalysed by enoyl-CoA hydratase: BH714_06545; 3-hydroxyacyl-CoA dehydrogenase / enoyl-CoA hydratase / 3-hydroxybutyryl-CoA epimerase: BH714_12100; 3-hydroxyacyl-CoA dehydrogenase / enoyl-CoA hydratase / 3-hydroxybutyryl-CoA epimerase / enoyl-CoA isomerase: BH714_23300.
* (S)-3-Hydroxybutanoyl-CoA <=> Acetoacetyl-CoA. (S)-3-Hydroxybutanoyl-CoA + NAD+ <=> Acetoacetyl-CoA + NADH + H+ (R01975, EC 1.1.1.35). Catalysed by 3-hydroxyacyl-CoA dehydrogenase / enoyl-CoA hydratase / 3-hydroxybutyryl-CoA epimerase: BH714_12100; 3-hydroxyacyl-CoA dehydrogenase / enoyl-CoA hydratase / 3-hydroxybutyryl-CoA epimerase / enoyl-CoA isomerase: BH714_23300.
* Acetoacetyl-CoA <=> Acetyl-CoA. 2 Acetyl-CoA <=> CoA + Acetoacetyl-CoA (R00238, EC 2.3.1.16, 2.3.1.9). Catalysed by acetyl-CoA C-acetyltransferase: BH714_05455, BH714_21480; acetyl-CoA acyltransferase: fadI, fadA.
* 2-Hydroxymuconate <=> gamma-Oxalocrotonate (R03966, EC 5.3.2.6). Catalysed by 4-oxalocrotonate tautomerase: BH714_07820.
* Acetaldehyde <=> Acetyl-CoA. Acetaldehyde + CoA + NAD+ <=> Acetyl-CoA + NADH + H+ (R00228, EC 1.2.1.10). Catalysed by acetaldehyde dehydrogenase / alcohol dehydrogenase: BH714_08780.
* 2-Hydroxy-5-methyl-cis,cis-muconate <=> 2-Oxo-5-methyl-cis-muconate (R05389, EC 5.3.2.6). Catalysed by 4-oxalocrotonate tautomerase: BH714_07820.
* Oxaloacetate + Acetyl-CoA <=> Citrate. Citrate + CoA <=> Acetyl-CoA + H2O + Oxaloacetate (R00351, EC 2.3.3.1). Catalysed by citrate synthase: BH714_02465.
* Isocitrate <=> Oxalosuccinate. Isocitrate + NADP+ <=> Oxalosuccinate + NADPH + H+ (R01899, EC 1.1.1.42). Catalysed by isocitrate dehydrogenase: BH714_04755.
* Oxalosuccinate <=> 2-Oxoglutarate. Oxalosuccinate <=> 2-Oxoglutarate + CO2 (R00268, EC 1.1.1.42). Catalysed by isocitrate dehydrogenase: BH714_04755.
* 2-Oxoglutarate <=> L-Glutamate. L-Glutamate + NADP+ + H2O <=> 2-Oxoglutarate + Ammonia + NADPH + H+ (R00248, EC 1.4.1.13, 1.4.1.4). Catalysed by glutamate dehydrogenase (NADP+): BH714_05185; glutamate synthase (NADPH) large chain: BH714_19685; glutamate synthase (NADPH) small chain: BH714_19680.
* L-Lysine <=> D-Lysine (R00460, EC 5.1.1.10). Catalysed by amino-acid racemase: BH714_21545.
* 2-Oxoadipate <=> (R)-2-Hydroxyglutarate. 2-Oxoadipate + Oxygen <=> (R)-2-Hydroxyglutarate + CO2 (R13011, EC 1.13.11.93). Catalysed by 2-oxoadipate dioxygenase/decarboxylase: BH714_06940.
* (R)-2-Hydroxyglutarate <=> 2-Oxoglutarate (R13036, EC 1.1.-.-). Catalysed by (R)-2-hydroxyglutarate dehydrogenase: BH714_05540.
* Glycine <=> L-Serine. 5,10-Methylenetetrahydrofolate + Glycine + H2O <=> Tetrahydrofolate + L-Serine (R00945, EC 2.1.2.1). Catalysed by glycine hydroxymethyltransferase: BH714_13015.
* Hydroxypyruvate <=> D-Glycerate. D-Glycerate + NAD+ <=> Hydroxypyruvate + NADH + H+ (R01388, EC 1.1.1.81). Catalysed by glyoxylate/hydroxypyruvate/2-ketogluconate reductase: BH714_16070; glyoxylate/hydroxypyruvate reductase: BH714_04235.
* D-Glycerate <=> 2-Phospho-D-glycerate. D-Glycerate + ATP <=> 2-Phospho-D-glycerate + ADP (R08572, EC 2.7.1.165). Catalysed by glycerate 2-kinase: BH714_20140, BH714_21805.
* 2-Phospho-D-glycerate <=> Phosphoenolpyruvate. 2-Phospho-D-glycerate <=> Phosphoenolpyruvate + H2O (R00658, EC 4.2.1.11). Catalysed by enolase 1/2/3: BH714_21835.
* trans-Cinnamate <=> cis-3-(3-Carboxyethenyl)-3,5-cyclohexadiene-1,2-diol. trans-Cinnamate + Oxygen + NADH + H+ <=> cis-3-(3-Carboxyethenyl)-3,5-cyclohexadiene-1,2-diol + NAD+ (R06783, EC 1.14.12.19). Catalysed by 3-phenylpropionate/trans-cinnamate dioxygenase ferredoxin reductase component: BH714_21115.
* Acetate <=> Acetyl-CoA. ATP + Acetate + CoA <=> AMP + Diphosphate + Acetyl-CoA (R00235, EC 6.2.1.1). Catalysed by acetyl-CoA synthetase: BH714_19215.
* CO2 <=> Formate. CO2 + Hydrogen <=> Formate (R12754, EC 1.17.98.5). Catalysed by formate dehydrogenase (hydrogenase) / hydrogen-dependent carbon dioxide reductase: BH714_05600, BH714_19230, BH714_19235.
* 10-Formyltetrahydrofolate <=> 5,10-Methenyltetrahydrofolate. 5,10-Methenyltetrahydrofolate + H2O <=> 10-Formyltetrahydrofolate + H+ (R01655, EC 3.5.4.9). Catalysed by methylenetetrahydrofolate dehydrogenase (NADP+) / methenyltetrahydrofolate cyclohydrolase: BH714_01250.
* 5,10-Methenyltetrahydrofolate <=> 5,10-Methylenetetrahydrofolate. 5,10-Methylenetetrahydrofolate + NADP+ <=> 5,10-Methenyltetrahydrofolate + NADPH (R01220, EC 1.5.1.5). Catalysed by methylenetetrahydrofolate dehydrogenase (NADP+) / methenyltetrahydrofolate cyclohydrolase: BH714_01250.
* 5,10-Methylenetetrahydrofolate <=> 5-Methyltetrahydrofolate. 5-Methyltetrahydrofolate + NAD+ <=> 5,10-Methylenetetrahydrofolate + NADH + H+ (R07168, EC 1.5.1.54). Catalysed by methylenetetrahydrofolate reductase (NADH): BH714_14570.
* (2R)-3-Sulfolactate <=> 3-Sulfopyruvate. (2R)-3-Sulfolactate + NAD+ <=> 3-Sulfopyruvate + NADH + H+ (R07136, EC 1.1.1.37). Catalysed by malate dehydrogenase: BH714_19615.
* D-Galactonate <=> 2-Dehydro-3-deoxy-D-galactonate. D-Galactonate <=> 2-Dehydro-3-deoxy-D-galactonate + H2O (R03033, EC 4.2.1.6). Catalysed by galactonate dehydratase: BH714_15255.
* 3-Oxopropanoate <=> Acetyl-CoA. 3-Oxopropanoate + CoA + NAD+ <=> Acetyl-CoA + CO2 + NADH + H+ (R00705, EC 1.2.1.18, 1.2.1.27). Catalysed by malonate-semialdehyde dehydrogenase (acetylating) / methylmalonate-semialdehyde dehydrogenase: BH714_12745.
* 3-Oxopropanoate <=> Acetyl-CoA. 3-Oxopropanoate + CoA + NADP+ <=> Acetyl-CoA + CO2 + NADPH + H+ (R00706, EC 1.2.1.18). Catalysed by malonate-semialdehyde dehydrogenase (acetylating) / methylmalonate-semialdehyde dehydrogenase: BH714_12745.
* D-Fructose 6-phosphate <=> D-Fructose 1,6-bisphosphate. ATP + D-Fructose 6-phosphate <=> ADP + D-Fructose 1,6-bisphosphate (R00756, EC 2.7.1.11). Catalysed by 6-phosphofructokinase 1: BH714_14685; 6-phosphofructokinase 2: BH714_05365.
* Oxaloacetate <=> Phosphoenolpyruvate. ATP + Oxaloacetate <=> ADP + Phosphoenolpyruvate + CO2 (R00341, EC 4.1.1.49). Catalysed by phosphoenolpyruvate carboxykinase (ATP): BH714_13750.
* (S)-Malate <=> Pyruvate + CO2. (S)-Malate + NADP+ <=> Pyruvate + CO2 + NADPH + H+ (R00216, EC 1.1.1.40). Catalysed by malate dehydrogenase (oxaloacetate-decarboxylating)(NADP+): BH714_12485.
* Nitrate <=> Nitrite. Nitrate + Hydroquinone <=> Nitrite + Quinone + H2O (R09497, EC 1.7.5.1). Catalysed by nitrate reductase / nitrite oxidoreductase, alpha subunit: BH714_07780, BH714_08905; nitrate reductase / nitrite oxidoreductase, beta subunit: BH714_07785, BH714_08900; nitrate reductase gamma subunit: BH714_07795, BH714_08890.
* Acetaldehyde <=> Acetate. Acetaldehyde + NAD+ + H2O <=> Acetate + NADH + H+ (R00710, EC 1.2.1.3). Catalysed by aldehyde dehydrogenase (NAD+): BH714_17530.
* Acetaldehyde <=> Acetate. Acetaldehyde + NADP+ + H2O <=> Acetate + NADPH + H+ (R00711, EC 1.2.1.-). Catalysed by aldehyde dehydrogenase: BH714_15890.
* Ethylene glycol <=> Glycolaldehyde. Ethylene glycol + NAD+ <=> Glycolaldehyde + NADH + H+ (R01781, EC 1.1.1.77). Catalysed by lactaldehyde reductase: BH714_10025.
* Glycolate <=> Glyoxylate. Glycolate + NADP+ <=> Glyoxylate + NADPH + H+ (R00465, EC 1.1.1.79). Catalysed by glyoxylate/hydroxypyruvate/2-ketogluconate reductase: BH714_16070; glyoxylate/hydroxypyruvate reductase: BH714_04235.
* (S)-Malate <=> Glyoxylate. (S)-Malate + CoA <=> Acetyl-CoA + H2O + Glyoxylate (R00472, EC 2.3.3.9). Catalysed by malate synthase: BH714_18915.
* Pyruvate <=> Phosphoenolpyruvate. ATP + Pyruvate <=> ADP + Phosphoenolpyruvate (R00200, EC 2.7.1.40). Catalysed by pyruvate kinase: BH714_05670, BH714_09650.
* Pyruvate <=> Acetyl-CoA. Pyruvate + CoA + NAD+ <=> Acetyl-CoA + CO2 + NADH + H+ (R00209, EC 1.2.1.104). Catalysed by pyruvate dehydrogenase E1 component: BH714_18495; dihydrolipoyl dehydrogenase: BH714_18505; pyruvate dehydrogenase E2 component (dihydrolipoyllysine-residue acetyltransferase): aceF (BH714_18500).
* Pyruvate <=> Acetyl-CoA. Acetyl-CoA + Formate <=> CoA + Pyruvate (R00212, EC 2.3.1.54). Catalysed by formate C-acetyltransferase: BH714_03530, BH714_20170.
* Pyruvate + Succinate semialdehyde <=> 2,4-Dihydroxyhept-2-enedioate. Succinate semialdehyde + Pyruvate <=> 2,4-Dihydroxyhept-2-enedioate (R01647, EC 4.1.2.52). Catalysed by 4-hydroxy-2-oxoheptanedioate aldolase: BH714_17640.
* Succinate semialdehyde <=> Succinate. Succinate semialdehyde + NAD+ + H2O <=> Succinate + NADH + H+ (R00713, EC 1.2.1.16, 1.2.1.24). Catalysed by succinate-semialdehyde dehydrogenase / glutarate-semialdehyde dehydrogenase: BH714_17580, gabD; succinate-semialdehyde dehydrogenase: BH714_07150.
* Succinate semialdehyde <=> Succinate. Succinate semialdehyde + NADP+ + H2O <=> Succinate + NADPH + H+ (R00714, EC 1.2.1.16, 1.2.1.79). Catalysed by succinate-semialdehyde dehydrogenase / glutarate-semialdehyde dehydrogenase: BH714_17580, gabD; succinate-semialdehyde dehydrogenase: BH714_07150.
* (S)-3-Hydroxybutanoyl-CoA <=> Acetoacetyl-CoA. (S)-3-Hydroxybutanoyl-CoA + NADP+ <=> Acetoacetyl-CoA + NADPH + H+ (R01976, EC 1.1.1.157). Catalysed by 3-hydroxybutyryl-CoA dehydrogenase: BH714_06555.

The pathway described above: Microbial metabolism in diverse environments - Enterobacter ludwigii EN-119
KEGG pathway elg01120
Class: Pathway map
